Model Exported from COBRA Toolbox (emilpaulitz/PCM): MetaCyc:gluconeogenesis I
Organism: Arabidopsis thaliana
10 reactions and 18 genes.

reaction | equation | compartment | EC | gene rule | PMID
(S)-Malate:NADP+ oxidoreductase(oxaloacetate-decarboxylating) | NADP+ + Malate → NADPH + CO2, carbon dioxide + Pyruvate | chloroplast | 1.1.1.40 | LOC100832025 or lcl_NC_016132.3_prot_XP_024314475.1_6472 | -
ATP:pyruvate,water phosphotransferase | H2O, water + Adenosine 5-triphosphate + Pyruvate → Orthophosphate + Adenosine 5-monophosphate + Phosphoenolpyruvate + 2 H+, proton | chloroplast | 2.7.9.2 | GRMZM2G412611_T01.CDS | -
2-phospho-D-glycerate hydro-lyase (phosphoenolpyruvate-forming) | 2-Phosphoglycerate ⇌ H2O, water + Phosphoenolpyruvate | chloroplast | 4.2.1.11 | LOC100844118 or lcl_NC_016134.3_prot_XP_010238125.1_3822 | -
D-glyceraldehyde-3-phosphate:NAD+ oxidoreductase (phosphorylating) | NAD+ + Orthophosphate + Glyceraldehyde 3-phosphate ⇌ NADH + H+, proton + 3-Phospho-D-glyceroyl phosphate | chloroplast | 1.2.1.12, 1.2.1.59 | lcl_NC_016133.3_prot_XP_003570206.1_746 | -
D-fructose-1,6-bisphosphate D-glyceraldehyde-3-phosphate-lyase (glycerone-phosphate-forming) | Fructose 1,6-bisphosphate ⇌ 4 H+, proton + Dihydroxyacetone phosphate + Glyceraldehyde 3-phosphate | chloroplast | 4.1.2.13 | LOC100834905 or LOC100836194 or lcl_NC_016132.3_prot_XP_003567597.1_209 or lcl_NC_016134.3_prot_XP_003577785.1_3085 | -
D-glyceraldehyde-3-phosphate aldose-ketose-isomerase | Glyceraldehyde 3-phosphate ⇌ Dihydroxyacetone phosphate | chloroplast | 5.3.1.1 | LOC100829343 or lcl_NC_016134.3_prot_XP_003578514.1_4934 | -
ATP:3-phospho-D-glycerate 1-phosphotransferase | Adenosine 5-triphosphate + 3-Phosphoglycerate ⇌ Adenosine 5-diphosphate + 3-Phospho-D-glyceroyl phosphate | chloroplast | 2.7.2.3 | LOC100831948 or lcl_NC_016132.3_prot_XP_003568189.2_3064 or lcl_NC_016133.3_prot_XP_003570108.1_732 | -
D-phosphoglycerate 2,3-phosphomutase | 2-Phosphoglycerate ⇌ 3-Phosphoglycerate | chloroplast | 5.4.2.11, 5.4.2.12 | lcl_NC_016133.3_prot_XP_003570632.1_8231 | -
alpha-D-Glucose 6-phosphate ketol-isomerase | alpha-D-Glucose 6-phosphate ⇌ D-Fructose 6-phosphate | chloroplast | 5.3.1.9 | LOC100828035 or lcl_NC_016134.3_prot_XP_003578256.1_4282 | -
(S)-malate:NAD+ oxidoreductase (decarboxylating) | NAD+ + Malate → NADH + CO2, carbon dioxide + Pyruvate | chloroplast | 1.1.1.38, 1.1.1.39 | - | -

Genes: LOC100832025, lcl_NC_016132.3_prot_XP_024314475.1_6472, LOC100844118, lcl_NC_016134.3_prot_XP_010238125.1_3822, LOC100829343, lcl_NC_016134.3_prot_XP_003578514.1_4934, lcl_NC_016133.3_prot_XP_003570206.1_746, LOC100834905, LOC100836194, lcl_NC_016132.3_prot_XP_003567597.1_209, lcl_NC_016134.3_prot_XP_003577785.1_3085, LOC100831948, lcl_NC_016132.3_prot_XP_003568189.2_3064, lcl_NC_016133.3_prot_XP_003570108.1_732, lcl_NC_016133.3_prot_XP_003570632.1_8231, LOC100828035, lcl_NC_016134.3_prot_XP_003578256.1_4282, GRMZM2G412611_T01.CDS